One subsystem of AGORA2 Lachnobacterium bovis NK4B19, a genome-scale metabolic model of Lachnobacterium bovis NK4B19, version 2.01: 17 reactions and 13 genes.
Reactions are grouped by the subsystem they have in other AGORA2 strains.

reaction | equation | compartment | EC | gene rule | PMID
S-adenosylhomocysteine nucleosidase reversible | S-Adenosyl-L-homocysteine + Water <-> Adenine + S-Ribosyl-L-homocysteine | cytoplasm | 3.2.2.9 | G620_RS0106630 and G620_RS0106630 | -
S-ribosylhomocysteine cleavage enzyme | S-Ribosyl-L-homocysteine -> 4,5-dihydroxy-2,3-pentanedione + L-homocysteine | cytoplasm | 4.4.1.21 | G620_RS0106625 | -
O-Acetyl-L-homoserine acetate-lyase | O-Acetyl-L-homoserine + Reduced thioredoxin + thiosulfate(2-) <-> Acetate + proton + L-homocysteine + Sulfite + Oxidized thioredoxin | cytoplasm | 2.5.1.49 | G620_RS0109440 | -
cysteine synthase (Thiosulfate) | O-Acetyl-L-serine + Reduced thioredoxin + thiosulfate(2-) <-> Acetate + L-cysteine + proton + Sulfite + Oxidized thioredoxin | cytoplasm | 2.5.1.47 | G620_RS0105180 | -
Cysteine Desulfhydrase | L-cysteine + Water -> Hydrogen sulfide + Ammonium + Pyruvate | cytoplasm | 4.4.1.1 | G620_RS0105190 | -
O-acetylhomoserine (thiol)-lyase | O-Acetyl-L-homoserine + Hydrogen sulfide -> Acetate + proton + L-homocysteine | cytoplasm | 2.5.1.49 | G620_RS0109440 | -
5-MethyltetrahydrofolateL-homocysteine S-methyltransferase | 5-Methyltetrahydrofolate + L-homocysteine <-> proton + L-methionine + 5,6,7,8-Tetrahydrofolate | cytoplasm | 2.1.1.13 | G620_RS0107480 or G620_RS0107485 | -
Methionine Adenosyltransferase | ATP + Water + L-methionine -> S-Adenosyl-L-methionine + hydrogenphosphate + Diphosphate | cytoplasm | 2.5.1.6 | G620_RS0107065 | -
cysteine synthase | O-Acetyl-L-serine + Hydrogen sulfide -> Acetate + L-cysteine + proton | cytoplasm | 2.5.1.47 | G620_RS0105180 | -
O-Acetyl-L-homoserine succinate-lyase (adding cysteine) | O-Acetyl-L-homoserine + L-cysteine -> Acetate + L-cystathionine + proton | cytoplasm | 2.5.1.48 | G620_RS0105195 | -
cystathionine b-lyase | L-cystathionine + Water -> L-homocysteine + Ammonium + Pyruvate | cytoplasm | 4.4.1.8 | G620_RS0105190 | -
O-succinylhomoserine lyase reversible | L-cysteine + O-Succinyl-L-homoserine <-> L-cystathionine + proton + Succinate | cytoplasm | 4.2.99.9 | G620_RS0105195 | -
O-succinylhomoserine lyase (H2S), irreversible | Hydrogen sulfide + O-Succinyl-L-homoserine -> proton + L-homocysteine + Succinate | cytoplasm | 4.2.99.9 | G620_RS0109440 | -
homoserine O-succinyltransferase | L-homoserine + Succinyl-CoA -> Coenzyme A + O-Succinyl-L-homoserine | cytoplasm | 2.3.1.46 | G620_RS0103595 | -
O-succinylhomoserine lyase (elimination) | Water + O-Succinyl-L-homoserine -> 2-Oxobutanoate + proton + Ammonium + Succinate | cytoplasm | - | G620_RS0105195 | -
Serine acetyltransferase (EC 2.3.1.30) | Acetyl-CoA + L-serine -> O-Acetyl-L-serine + Coenzyme A | cytoplasm | 2.3.1.30 | G620_RS0104580 | -
L-Serine Ammonia-Lyase Ec:4.3.1.17 | L-serine -> Ammonium + Pyruvate | cytoplasm | 4.3.1.17 | G620_RS0108115 and G620_RS0108110 | -

Subsystem: Methionine and cysteine metabolism